Cardiolipin Biosynthesis CL(10:0/14:0/i-20:0/21:0) (SMP0599635)

Organism: Rattus norvegicus
Category: Metabolite Pathway / Metabolic
Propagated by homology from SMP0177775

Description
Cardiolipin (CL) is an important component of the inner mitochondrial membrane where it constitutes about 20% of the total lipid composition. It is essential for the optimal function of numerous enzymes that are involved in mitochondrial energy metabolism (Wikipedia). Cardiolipin biosynthesis occurs mainly in the mitochondria, but there also exists an alternative synthesis route for CDP-diacylglycerol that takes place in the endoplasmic reticulum. This second route may supplement this pathway. All membrane-localized enzymes are coloured dark green in the image. First, dihydroxyacetone phosphate (or glycerone phosphate) from glycolysis is used by the cytosolic enzyme glycerol-3-phosphate dehydrogenase [NAD(+)] to synthesize sn-glycerol 3-phosphate. Second, the mitochondrial outer membrane enzyme glycerol-3-phosphate acyltransferase esterifies an acyl-group to the sn-1 position of sn-glycerol 3-phosphate to form 1-acyl-sn-glycerol 3-phosphate (lysophosphatidic acid or LPA). Third, the enzyme 1-acyl-sn-glycerol-3-phosphate acyltransferase converts LPA into phosphatidic acid (PA or 1,2-diacyl-sn-glycerol 3-phosphate) by esterifying an acyl-group to the sn-2 position of the glycerol backbone. PA is then transferred to the inner mitochondrial membrane to continue cardiolipin synthesis. Fourth, magnesium-dependent phosphatidate cytidylyltransferase catalyzes the conversion of PA into CDP-diacylglycerol. Fifth, CDP-diacylglycerol--glycerol-3-phosphate 3-phosphatidyltransferase synthesizes phosphatidylglycerophosphate (PGP). Sixth, phosphatidylglycerophosphatase and protein-tyrosine phosphatase dephosphorylates PGP to form phosphatidylglycerol (PG). Last, cardiolipin synthase catalyzes the synthesis of cardiolipin by transferring a phosphatidyl group from a second CDP-diacylglycerol to PG. It requires a divalent metal cation cofactor.

References
PMID 15057822, PMID 22673903, PMID 15489334, PMID 15632090